One subsystem of 485.9947 (emmamglass/PATHGENN), a genome-scale metabolic model of Neisseria gonorrhoeae: 4 reactions and 4 genes.
The model file names no subsystems; reactions are grouped by the subsystem or pathway that their identifiers have in BiGG, VMH, KEGG or MetaCyc, so a group may be only a fragment of its pathway.
Gene identifiers with a prefix, such as pse:NH8B_1273, appear to be sequence matches in KEGG and can belong to other species.

1. Nitrile aminohydrolase, EC 3.5.5.1
   Cyanobenzene + 2 H2O <-> Benzoate + NH3  (cytosol)
   Genes: pse:NH8B_1273

2. 4-Hydroxybenzoate Carboxy-Lyase (Phenol-Forming), EC 4.1.1.61
   4-Hydroxybenzoate + H+ -> Phenol + CO2  (cytosol)
   Genes: ngo:NGO2140

3. Acylamide aminohydrolase, EC 3.5.1.4
   Benzamide + H2O -> NH3 + Benzoate  (cytosol)
   Genes: vei:Veis_0353

4. vanillin:NAD oxidoreductase, EC 1.2.1.67
   Vanillin + H2O + NAD <-> Vanillate + NADH + 2 H+  (cytosol)
   Genes: pstg:E8M01_18255

Genes: pse:NH8B_1273, ngo:NGO2140, vei:Veis_0353, pstg:E8M01_18255

Subsystem: Aminobenzoate degradation